Glycerolipid metabolism in Clostridium stercorarium subsp. stercorarium (strain ATCC 35414 / DSM 8532 / NCIMB 11754)
Subsystem of Path2Models BMID000000142170, a genome-scale metabolic model of Clostridium stercorarium subsp. stercorarium (strain ATCC 35414 / DSM 8532 / NCIMB 11754). It holds 8 reactions and 11 genes.
The model assigns no subsystems; reactions are grouped by the KEGG pathway of their KEGG reaction, so a group may be only a fragment of its pathway. Arrows are two-way because the pipeline did not curate directions.

- H(+) + 3-phospho-D-glycerate + ADP ⇌ D-glycerate + ATP in the intracellular. ATP:(R)-glycerate 3-phosphotransferase (EC 2.7.1.31), encoded by Cst_c02860. KEGG R01514.
- 3-[alpha-D-galactosyl-(1->6)-beta-D-galactosyl]-1,2-diacyl-sn-glycerol + H2O ⇌ D-galactopyranose + 1,2-diacyl-3-beta-D-galactosyl-sn-glycerol in the intracellular. Digalactosyl-diacylglycerol galactohydrolase (EC 3.2.1.22), encoded by Cst_c04430 or Cst_c08480 or Cst_c16450. KEGG R04470.
- a 1,2-diacylglycerol-3-phosphate + CoA ⇌ 1-acyl-sn-glycerol 3-phosphate + acyl-CoA in the intracellular. acyl-CoA:1-acyl-sn-glycerol-3-phosphate 2-O-acyltransferase (EC 2.3.1.51), encoded by Cst_c15100. KEGG R02241.
- CoA + 1-acyl-sn-glycerol 3-phosphate ⇌ acyl-CoA + sn-glycerol 3-phosphate(2-) in the intracellular. acyl-CoA:sn-glycerol-3-phosphate 1-O-acyltransferase (EC 2.3.1.15), encoded by Cst_c11520 or Cst_c16850 or Cst_c20030. KEGG R00851.
- H(+) + sn-glycerol 3-phosphate(2-) + ADP ⇌ ATP + alditol in the intracellular. ATP:glycerol 3-phosphotransferase (EC 2.7.1.30), encoded by Cst_c10600 or Cst_c27240. KEGG R00847.
- H2O + sn-glycerol 3-phosphate(2-) ⇌ alditol + phosphate in the intracellular. sn-glycerol-3-phosphate phosphohydrolase (EC 3.1.3.21), encoded by Cst_c10600 or Cst_c27240. KEGG R00841.
- H(+) + a 1,2-diacylglycerol-3-phosphate + ADP ⇌ ATP + 1,2-diacyl-sn-glycerol in the intracellular. ATP:1,2-diacylglycerol 3-phosphotransferase (EC 2.7.1.107), encoded by Cst_c05520. KEGG R02240.
- 1,2-diacyl-sn-glycerol + phosphate ⇌ a 1,2-diacylglycerol-3-phosphate + H2O in the intracellular. 1,2-diacyl-sn-glycerol 3-phosphate phosphohydrolase (EC 3.1.3.4, 3.1.3.81), encoded by Cst_c05520. KEGG R02239.